Tyrosine, Tryptophan, and Phenylalanine Metabolism in an organism or community that the file does not name
Subsystem of C_saccharolyticum (behzadk/ParaGEM), a genome-scale metabolic model of an organism or community that the file does not name. It holds 23 reactions and 25 genes.
The model file names no subsystems; reactions are grouped by the subsystem or pathway that their identifiers have in BiGG, VMH, KEGG or MetaCyc, so a group may be only a fragment of its pathway.

- D-Erythrose 4-phosphate + H2O + Phosphoenolpyruvate → 2-Dehydro-3-deoxy-D-arabino-heptonate 7-phosphate + Phosphate in the cytosol. 3-deoxy-D-arabino-heptulosonate 7-phosphate synthetase (EC 2.5.1.54), encoded by ADL04260_1 or ADL05898_1.
- 2-Dehydro-3-deoxy-D-arabino-heptonate 7-phosphate → 3-Dehydroquinate + Phosphate in the cytosol. 3-dehydroquinate synthase (EC 4.2.3.4), encoded by ADL04610_1.
- 3-Dehydroquinate → 3-Dehydroshikimate + H2O in the cytosol. 3-dehydroquinate dehydratase, irreversible (EC 4.2.1.10), encoded by ADL04905_1.
- 3-Dehydroshikimate + H+ + NADPH ⇌ NADP+ + Shikimate in the cytosol. Shikimate dehydrogenase (EC 1.1.1.282), encoded by ADL05166_1.
- ATP + Shikimate → ADP + H+ + Shikimate 5-phosphate in the cytosol. Shikimate kinase (EC 2.7.1.71), encoded by ADL02730_1 or ADL05152_1.
- Phosphoenolpyruvate + Shikimate 5-phosphate ⇌ 5-O-(1-Carboxyvinyl)-3-phosphoshikimate + Phosphate in the cytosol. 3-phosphoshikimate 1-carboxyvinyltransferase (EC 2.5.1.19), encoded by ADL04258_1.
- 5-O-(1-Carboxyvinyl)-3-phosphoshikimate → Chorismate + Phosphate in the cytosol. Chorismate synthase (EC 4.2.3.5), encoded by ADL06407_1.
- Chorismate + L-Glutamine → Anthranilate + L-Glutamate + H+ + Pyruvate in the cytosol. Anthranilate synthase (EC 4.1.3.27), encoded by ADL02950_1 or ADL06144_1 or (ADL06143_1 and ADL06144_1).
- Anthranilate + 5-Phospho-alpha-D-ribose 1-diphosphate → Diphosphate + N-(5-Phospho-D-ribosyl)anthranilate in the cytosol. Anthranilate phosphoribosyltransferase (EC 2.4.2.18), encoded by ADL06144_1 or ADL06145_1.
- N-(5-Phospho-D-ribosyl)anthranilate → 1-(2-Carboxyphenylamino)-1-deoxy-D-ribulose 5-phosphate in the cytosol. Phosphoribosylanthranilate isomerase (irreversible) (EC 5.3.1.24), encoded by ADL06147_1.
- 1-(2-Carboxyphenylamino)-1-deoxy-D-ribulose 5-phosphate + H+ → C'-(3-Indolyl)-glycerol 3-phosphate + CO2 + H2O in the cytosol. Indole-3-glycerol-phosphate synthase (EC 4.1.1.48), encoded by ADL06146_1.
- C'-(3-Indolyl)-glycerol 3-phosphate + L-Serine → Glyceraldehyde 3-phosphate + H2O + L-Tryptophan in the cytosol. Tryptophan synthase (indoleglycerol phosphate) (EC 4.2.1.20), encoded by ADL06148_1 and ADL06149_1.
- H2O + L-Tryptophan ⇌ Indole + Ammonium + Pyruvate in the cytosol. Tryptophanase (L-tryptophan) (EC 4.1.99.1), encoded by ADL06332_1.
- Indole + L-Serine → H2O + L-Tryptophan in the cytosol. Tryptophan synthase (indole) (EC 4.2.1.20), encoded by ADL06148_1.
- C'-(3-Indolyl)-glycerol 3-phosphate → Glyceraldehyde 3-phosphate + Indole in the cytosol. Tryptophan synthase (indoleglycerol phosphate) (EC 4.2.1.20), encoded by ADL06149_1.
- 2-Oxoglutarate + L-Phenylalanine ⇌ L-Glutamate + Phenylpyruvate in the cytosol. Phenylalanine transaminase (EC 2.6.1.9), encoded by ADL02991_1 or ADL03864_1 or ADL04627_1 or ADL05902_1.
- 2-Oxoglutarate + L-Tyrosine ⇌ 3-(4-Hydroxyphenyl)pyruvate + L-Glutamate in the cytosol. Tyrosine transaminase (EC 2.6.1.1, 2.6.1.5, 2.6.1.57), encoded by ADL02991_1 or ADL03864_1 or ADL04627_1 or ADL05902_1.
- 3-(4-Hydroxyphenyl)pyruvate + CoA + Ferredoxin (oxidized form 4:2) ⇌ CO2 + H+ + 4 Hydroxyphenylacetyl CoA C29H42N7O18P3S + Ferredoxin (reduced form 4:2) in the cytosol. Indolepyruvate ferredoxin oxidoreductase (hydroxyphenylpyvurate), no gene assigned.
- Chorismate → Prephenate in the cytosol. Chorismate mutase (EC 5.4.99.5), encoded by ADL03086_1 or ADL03244_1 or ADL04260_1.
- NAD+ + Prephenate → 3-(4-Hydroxyphenyl)pyruvate + CO2 + NADH in the cytosol. Prephenate dehydrogenase (EC 1.3.1.12), encoded by ADL04259_1.
- H+ + Prephenate → CO2 + H2O + Phenylpyruvate in the cytosol. Prephenate dehydratase (EC 4.2.1.91), encoded by ADL03086_1.
- NAD+ + Quinate ⇌ 3-Dehydroquinate + 2 H+ + NADH in the cytosol. Quinate dehydrogenase (EC 1.1.1.282), encoded by ADL05166_1.
- H+ + Indolepyruvate ⇌ CO2 + Indole 3 acetaldehyde in the cytosol. Indole 3 pyruvate decarboxylase (EC 4.1.1.74), no gene assigned.

Genes: ADL06144_1, ADL06145_1, ADL02950_1, ADL06143_1, ADL03086_1, ADL03244_1, ADL04260_1, ADL06407_1, ADL05898_1, ADL04610_1, ADL04905_1, ADL06146_1, ADL02991_1, ADL03864_1, ADL04627_1, ADL05902_1, ADL04259_1, ADL06147_1, ADL04258_1, ADL05166_1, ADL02730_1, ADL05152_1, ADL06332_1, ADL06148_1, ADL06149_1